One carbon pool by folate in Bacteroidales bacterium UBA2295
Subsystem of 1950444.0 (lanl/friendlyNets), a genome-scale metabolic model of Bacteroidales bacterium UBA2295. It holds 9 reactions and 9 genes.
The model file names no subsystems; reactions are grouped by the subsystem or pathway that their identifiers have in BiGG, VMH, KEGG or MetaCyc, so a group may be only a fragment of its pathway.

reaction | equation | compartment | EC | gene rule | PMID
rxn00910_c0: 5-methyltetrahydrofolate:NADP+ oxidoreductase | 5-Methyltetrahydrofolate + NADP ⇌ 5-10-Methylenetetrahydrofolate + NADPH + H+ | cytosol | 1.5.1.20 | MDA3823444.1 | -
rxn00907_c0: 5,10-methylenetetrahydrofolate:NADP+ oxidoreductase | NADP + 5-10-Methylenetetrahydrofolate ⇌ 5-10-Methenyltetrahydrofolate + NADPH | cytosol | 1.5.1.5 | MDA3822066.1 | -
rxn01211_c0: 5,10-Methenyltetrahydrofolate 5-hydrolase(decyclizing) | H2O + 5-10-Methenyltetrahydrofolate ⇌ 10-Formyltetrahydrofolate + H+ | cytosol | 3.5.4.9 | MDA3822066.1 | -
rxn01654_c0: 5-Formiminotetrahydrofolate ammonia-lyase (cyclizing) | NH3 + 5-10-Methenyltetrahydrofolate → 5-Formiminotetrahydrofolate + 2 H+ | cytosol | 4.3.1.4 | MDA3821467.1 | -
rxn03005_c0: rxn03005 | N-Formyl-GAR + 2 H+ + Tetrahydrofolate ⇌ GAR + H2O + 5-10-Methenyltetrahydrofolate | cytosol | 2.1.2.2 | MDA3823298.1 | -
rxn01652_c0: S-Aminomethyldihydrolipoylprotein:(6S)-tetrahydrofolate aminomethyltransferase (ammonia-forming) | H2O + 5-10-Methenyltetrahydrofolate ⇌ 5-Formyltetrahydrofolate + H+ | cytosol | 2.1.2.10 | MDA3821436.1 or MDA3824309.1 or MDA3821913.1 | -
rxn01602_c0: Dihydrofolate:NADP+ oxidoreductase | Folate + NADPH + H+ → Dihydrofolate + NADP | cytosol | 1.5.1.3 | - | -
rxn00686_c0: 5,6,7,8-Tetrahydrofolate:NADP+ oxidoreductase | NADPH + H+ + Dihydrofolate → NADP + Tetrahydrofolate | cytosol | 1.5.1.3 | - | -
rxn00690_c0: Formate:tetrahydrofolate ligase (ADP-forming) | ATP + Formate + Tetrahydrofolate → ADP + Phosphate + 10-Formyltetrahydrofolate | cytosol | 6.3.4.3 | MDA3822050.1 or MDA3821852.1 | -

Genes: MDA3823444.1, MDA3822066.1, MDA3821467.1, MDA3822050.1, MDA3821852.1, MDA3823298.1, MDA3821436.1, MDA3824309.1, MDA3821913.1